filtered-Reactions.tbl (DriesClose/Validation-PaRMMoSaHN): alpha-tomatine degradation
Organism: an organism or community that the file does not name
15 reactions and 5 genes.

reaction | equation | compartment | EC | gene rule | PMID
cellobiose glucohydrolase | H2O + CELB -> 2 beta-D-Glucose | cytosol | 3.2.1.21 | EGBHEG_06150 or EGBHEG_07695 or EGBHEG_08360 or EGBHEG_08370 or EGBHEG_13035 | -
cellobiose glucohydrolase | H2O + CELB -> 2 D-Glucose | cytosol | 3.2.1.21 | EGBHEG_06150 or EGBHEG_07695 or EGBHEG_08360 or EGBHEG_08370 or EGBHEG_13035 | -
beta-glucosidase (methyl-alpha-D-glucoside) | H2O + alpha-Methyl-D-glucoside <-> D-Glucose + Methanol | cytosol | 3.2.1.21 | EGBHEG_06150 or EGBHEG_07695 or EGBHEG_08360 or EGBHEG_08370 or EGBHEG_13035 | -
beta-glucosidase | H2O + beta-Methylglucoside <-> D-Glucose + Methanol | cytosol | 3.2.1.21 | EGBHEG_06150 or EGBHEG_07695 or EGBHEG_08360 or EGBHEG_08370 or EGBHEG_13035 | -
beta-D-Glucosyl-2-coumarinate glucohydrolase | H2O + beta-D-Glucosyl-2-coumarinate -> D-Glucose + 2-Coumarinate | cytosol | 3.2.1.21 | EGBHEG_06150 or EGBHEG_07695 or EGBHEG_08360 or EGBHEG_08370 or EGBHEG_13035 | -
D-Glucoside glucohydrolase | H2O + D-Glucoside -> D-Glucose + ROH | cytosol | 3.2.1.21 | EGBHEG_06150 or EGBHEG_07695 or EGBHEG_08360 or EGBHEG_08370 or EGBHEG_13035 | -
Cyanoglycoside glucohydrolase | H2O + Cyanoglycoside -> D-Glucose + Cyanohydrin | cytosol | 3.2.1.21 | EGBHEG_06150 or EGBHEG_07695 or EGBHEG_08360 or EGBHEG_08370 or EGBHEG_13035 | -
cellobiose glucohydrolase | H2O + beta-Cellobiose -> 2 beta-D-Glucose | cytosol | 3.2.1.21 | EGBHEG_06150 or EGBHEG_07695 or EGBHEG_08360 or EGBHEG_08370 or EGBHEG_13035 | -
cellobiose glucohydrolase | H2O + alpha-Cellobiose -> 2 ALPHA-D-GLUCOSE | cytosol | 3.2.1.21 | EGBHEG_06150 or EGBHEG_07695 or EGBHEG_08360 or EGBHEG_08370 or EGBHEG_13035 | -
Cyanoglycoside glucohydrolase | H2O + Cyanoglycoside -> beta-D-Glucose + Cyanohydrin | cytosol | 3.2.1.21 | EGBHEG_06150 or EGBHEG_07695 or EGBHEG_08360 or EGBHEG_08370 or EGBHEG_13035 | -
Cyanoglycoside glucohydrolase | H2O + Cyanoglycoside -> Cyanohydrin + ALPHA-D-GLUCOSE | cytosol | 3.2.1.21 | EGBHEG_06150 or EGBHEG_07695 or EGBHEG_08360 or EGBHEG_08370 or EGBHEG_13035 | -
beta-D-Glucosyl-2-coumarinate glucohydrolase | H2O + beta-D-Glucosyl-2-coumarinate -> beta-D-Glucose + 2-Coumarinate | cytosol | 3.2.1.21 | EGBHEG_06150 or EGBHEG_07695 or EGBHEG_08360 or EGBHEG_08370 or EGBHEG_13035 | -
beta-D-Glucosyl-2-coumarinate glucohydrolase | H2O + beta-D-Glucosyl-2-coumarinate -> 2-Coumarinate + ALPHA-D-GLUCOSE | cytosol | 3.2.1.21 | EGBHEG_06150 or EGBHEG_07695 or EGBHEG_08360 or EGBHEG_08370 or EGBHEG_13035 | -
1,4-beta-D-Glucan glucohydrolase | H2O + Cellulose -> beta-D-Glucose | cytosol | 3.2.1.21 | EGBHEG_06150 or EGBHEG_07695 or EGBHEG_08360 or EGBHEG_08370 or EGBHEG_13035 | -
Extracellular cellulose degradation | 499 H2O + Cellulose-e0 -> 500 D-Glucose | extracellular space | 3.2.1.21 | EGBHEG_06150 or EGBHEG_07695 or EGBHEG_08360 or EGBHEG_08370 or EGBHEG_13035 | -

Genes: EGBHEG_06150, EGBHEG_07695, EGBHEG_08360, EGBHEG_08370, EGBHEG_13035